AGORA2 Bacteroides ovatus CL03T12C18: Pyruvate metabolism
Organism: Bacteroides ovatus CL03T12C18
20 reactions and 33 genes.

1. acetoin dehydrogenase, EC 1.1.1.5
   (R)-Acetoin + NAD+ => Diacetyl + H+ + NADH  (cytosol)
   Genes: HMPREF1070_RS24170

2. (R)-Acetoin racemase
   (R)-Acetoin <=> (S)-Acetoin  (cytosol)
   Genes: HMPREF1070_RS19430 or rpe [WP_004297307.1]

3. alcohol dehydrogenase (glycerol), EC 1.1.1.1
   D-Glyceraldehyde + H+ + NADH <=> Glycerol + NAD+  (cytosol)
   Genes: HMPREF1070_RS17035 or WP_004325704.1 or HMPREF1070_RS16500 or HMPREF1070_RS16480 or WP_004325175.1

4. alcohol dehydrogenase (butanol), EC 1.1.1.-
   butanol + NAD+ <=> Butanal + H+ + NADH  (cytosol)
   Genes: HMPREF1070_RS06415 and unknown gene

5. D-Lactate dehydrogenase irreversible, EC 1.1.2.4, 1.1.2.5
   2 Ferricytochrome c + D-lactate => 2 Ferrocytochrome C + 2 H+ + Pyruvate  (cytosol)
   Genes: HMPREF1070_RS06765

6. 2-Hydroxyethylenedicarboxylate carboxy-lyase (pyruvate-forming)
   CO2 + Pyruvate <=> enol-Oxaloacetate + H+  (cytosol)
   Genes: WP_004308875.1

7. D-Lactate Dehydrogenase, EC 1.1.1.28
   D-lactate + NAD+ <=> H+ + NADH + Pyruvate  (cytosol)
   Genes: HMPREF1070_RS06765 or HMPREF1070_RS06765

8. pyruvate formate lyase, EC 2.3.1.54
   CoA + Pyruvate => Acetyl-CoA + Formate  (cytosol)
   Genes: HMPREF1070_RS15070 or (HMPREF1070_RS01125 or HMPREF1070_RS15075)

9. Acetyl-CoA:carbon-dioxide ligase (ADP-forming), EC 6.4.1.2
   Acetyl-CoA + Carboxybiotin-carboxyl-carrier protein => Holocarboxylase (biotin covalent bound to Lys residue of apoC) + Malonyl-CoA  (cytosol)
   Genes: (HMPREF1070_RS10070 or HMPREF1070_RS05985) and (HMPREF1070_RS05985 or HMPREF1070_RS10070)

10. Pyruvate-flavodoxin oxidoreductase (EC 1.2.7.-), EC 1.2.7.1
   Acetyl-CoA + CO2 + Reduced ferredoxin <=> CoA + Oxidized ferredoxin + H+ + Pyruvate  (cytosol)
   Genes: HMPREF1070_RS03245

11. pyruvate oxidase, EC 1.2.2.2
   H2O + Pyruvate + Ubiquinone-8 => Acetate + CO2 + Ubiquinol-8  (cytosol)
   Genes: HMPREF1070_RS02880

12. acetate kinase, EC 2.7.2.1
   Acetate + ATP <=> Acetyl phosphate + ADP  (cytosol)
   Genes: HMPREF1070_RS21000 or WP_004305054.1

13. phosphotransacetylase, EC 2.3.1.8
   Acetyl-CoA + phosphate <=> Acetyl phosphate + CoA  (cytosol)
   Genes: HMPREF1070_RS21005 or WP_004305055.1

14. S lactate acetaldehyde lyase formate forming
   L-lactate => Acetaldehyde + Formate  (cytosol)
   Genes: HMPREF1070_RS17130 or HMPREF1070_RS23140 or HMPREF1070_RS16205

15. Lactaldehyde reductase (glycolaldehyde)
   glycolaldehyde + H+ + NADH <=> 1,2-Ethanediol + NAD+  (cytosol)
   Genes: HMPREF1070_RS20495 or WP_004304988.1

16. D-lactate dehydrogenase, EC 1.1.2.4
   D-lactate + Ubiquinone-8 => Pyruvate + Ubiquinol-8  (cytosol)
   Genes: HMPREF1070_RS06765

17. Malic Enzyme (NADP), EC 1.1.1.40
   L-malate + NADP+ => CO2 + NADPH + Pyruvate  (cytosol)
   Genes: HMPREF1070_RS09720

18. Methylglyoxal Synthase, EC 4.2.3.3
   Dihydroxyacetone phosphate => methylglyoxal + phosphate  (cytosol)
   Genes: WP_004326210.1 or HMPREF1070_RS08660

19. Lactoylglutathione Lyase, EC 4.4.1.5
   Reduced glutathione + methylglyoxal => (R)-S-lactoylglutathionate(1-)  (cytosol)
   Genes: Bovatus_RS08120 [WP_004304308.1] or HMPREF1070_RS06790

20. phosphoenolpyruvate carboxylase, EC 4.1.1.31
   CO2 + H2O + Phosphoenolpyruvate => H+ + Oxaloacetate + phosphate  (cytosol)
   Genes: HMPREF1070_RS01145